Phenylalanine metabolism in Mycobacterium abscessus M93
Subsystem of AGORA2 Mycobacterium abscessus M93, a genome-scale metabolic model of Mycobacterium abscessus M93, version 2.01. It holds 18 reactions and 25 genes.
Reactions are grouped by the subsystem they have in other AGORA2 strains.

- 3-hydroxycinnamic acid + proton + Nicotinamide adenine dinucleotide - reduced + O2 -> 2,3-dihydroxicinnamic acid + Water + Nicotinamide adenine dinucleotide in the cytoplasm. 3-hydroxycinnamate hydroxylase (EC 1.14.13.-), encoded by OUW_RS14350.
- 3-(3-hydroxy-phenyl)propionate + proton + Nicotinamide adenine dinucleotide - reduced + O2 -> 3-(2,3-Dihydroxyphenyl)propanoate + Water + Nicotinamide adenine dinucleotide in the cytoplasm. 3-(3-hydroxy-phenyl)propionate hydroxylase (EC 1.14.13.-), encoded by OUW_RS14350.
- D-Erythrose 4-phosphate + Water + Phosphoenolpyruvate -> 2-Dehydro-3-deoxy-D-arabino-heptonate 7-phosphate + hydrogenphosphate in the cytoplasm. 3-deoxy-D-arabino-heptulosonate 7-phosphate synthetase (EC 4.1.2.15), encoded by OUW_RS0124090 and unknown gene and OUW_RS20040.
- 2-Dehydro-3-deoxy-D-arabino-heptonate 7-phosphate -> 3-Dehydroquinate + hydrogenphosphate in the cytoplasm. 3-dehydroquinate synthase (EC 4.2.3.4), encoded by OUW_RS13115.
- 3-Dehydroquinate -> 3-Dehydroshikimate + Water in the cytoplasm. 3-dehydroquinate dehydratase, irreversible (EC 4.2.1.10), encoded by OUW_RS13120.
- 3-Dehydroshikimate + proton + Nicotinamide adenine dinucleotide phosphate - reduced <-> Nicotinamide adenine dinucleotide phosphate + Shikimate in the cytoplasm. shikimate dehydrogenase (EC 1.1.1.25), encoded by OUW_RS13080.
- ATP + Shikimate -> ADP + proton + Shikimate 5-phosphate in the cytoplasm. shikimate kinase (EC 2.7.1.71), encoded by 1149134.5.2245_1.peg.
- Phosphoenolpyruvate + Shikimate 5-phosphate <-> 5-O-(1-Carboxyvinyl)-3-phosphoshikimate + hydrogenphosphate in the cytoplasm. 3-phosphoshikimate 1-carboxyvinyltransferase (EC 2.5.1.19), encoded by 1149134.5.1311.peg.
- 5-O-(1-Carboxyvinyl)-3-phosphoshikimate -> chorismate + hydrogenphosphate in the cytoplasm. chorismate synthase (EC 4.2.3.5), encoded by 1149134.5.2246_9.peg.
- chorismate -> Prephenate in the cytoplasm. chorismate mutase (EC 5.4.99.5), encoded by 1149134.5.2683_10.peg.
- L-Arogenate + Oxaloacetate <-> L-aspartate + Prephenate in the cytoplasm. L-arogenate:2-oxoglutarate aminotransferase (EC 2.6.1.57), encoded by 1149134.5.1275_21.peg or 1149134.5.1531_21.peg or 1149134.5.2074_20.peg or 1149134.5.2911_21.peg or 1149134.5.2943_21.peg or 1149134.5.3351_17.peg or 1149134.5.3382_21.peg or 1149134.5.3745_21.peg or 1149134.5.609_21.peg or 1149134.5.680_17.peg.
- proton + Prephenate -> Carbon dioxide + Water + keto-phenylpyruvate in the cytoplasm. prephenate dehydratase (EC 4.2.1.51), encoded by 1149134.5.3449_13.peg.
- 2-Oxoglutarate + L-phenylalanine <-> L-glutamate + keto-phenylpyruvate in the cytoplasm. Phenylalanine Transaminase (EC 2.6.1.1, 2.6.1.42, 2.6.1.5, 2.6.1.57, 2.6.1.58, 2.6.1.9), encoded by 1149134.5.1275_21.peg or 1149134.5.1531_21.peg or 1149134.5.2074_20.peg or 1149134.5.2911_21.peg or 1149134.5.2943_21.peg or 1149134.5.3351_17.peg or 1149134.5.3382_21.peg or 1149134.5.3745_21.peg or 1149134.5.609_21.peg or 1149134.5.680_17.peg.
- O2 + keto-phenylpyruvate -> 2-Hydroxyphenylacetate + Carbon dioxide in the cytoplasm. Phenylpyruvate:Oxygen Oxidoreductase (Hydroxylating, Decarboxylating) (EC 1.13.11.27), encoded by OUW_RS10120.
- proton + Melilotate + Nicotinamide adenine dinucleotide - reduced + O2 -> 3-(2,3-Dihydroxyphenyl)propanoate + Water + Nicotinamide adenine dinucleotide in the cytoplasm. Melilotate 3-monooxygenase (EC 1.14.13.4), encoded by OUW_RS14350.
- Water + 2-Oxopent-4-enoate -> 4-Hydroxy-2-oxopentanoate in the cytoplasm. 2-oxopent-4-enoate hydratase (EC 4.2.1.80), encoded by OUW_RS02735.
- 4-Hydroxy-2-oxopentanoate -> Acetaldehyde + Pyruvate in the cytoplasm. 4-hydroxy-2-oxopentanoate aldolase (EC 4.1.3.39), encoded by OUW_RS02725.
- ATP + Coenzyme A + phenylacetate -> AMP + phenylacetyl-CoA(4-) + Diphosphate in the cytoplasm. Phenylacetate Coenzyme A Ligase (EC 6.2.1.30), encoded by OUW_RS10210.

Genes: OUW_RS14350, 1149134.5.2683_10.peg, 1149134.5.2246_9.peg, OUW_RS0124090, OUW_RS20040, OUW_RS13115, OUW_RS13120, OUW_RS02725, 1149134.5.1275_21.peg, 1149134.5.1531_21.peg, 1149134.5.2074_20.peg, 1149134.5.2911_21.peg, 1149134.5.2943_21.peg, 1149134.5.3351_17.peg, 1149134.5.3382_21.peg, 1149134.5.3745_21.peg, 1149134.5.609_21.peg, 1149134.5.680_17.peg, OUW_RS02735, OUW_RS10210, 1149134.5.3449_13.peg, OUW_RS10120, 1149134.5.1311.peg, OUW_RS13080, 1149134.5.2245_1.peg